One subsystem of Model Exported from COBRA Toolbox (rangel10/tesis-repo), a genome-scale metabolic model of Saccharomyces cerevisiae S288C: 33 reactions and 25 genes.

1. Amidase, EC 3.5.1.4
   4 Guanidinobutanamide + H2O → 4 Guanidinobutanoate + Ammonium  (cytoplasm)
   Genes: HER2 or AMD2

2. Carbamoyl-phosphate synthase (glutamine-hydrolysing), EC 6.3.5.5
   2 ATP + L-Glutamine + H2O + Bicarbonate → 2 ADP + Carbamoyl phosphate + L-Glutamate + 2 H+ + Phosphate  (cytoplasm)
   Genes: (CPA2 and CPA1) or URA2

3. Ornithine carbamoyltransferase, EC 2.1.3.3
   Carbamoyl phosphate + Ornithine → L-Citrulline + H+ + Phosphate  (cytoplasm)
   Genes: ARG3

4. Argininosuccinate synthase, EC 6.3.4.5
   L-Aspartate + ATP + L-Citrulline ⇌ AMP + N(omega)-(L-Arginino)succinate + H+ + Diphosphate  (cytoplasm)
   Genes: ARG1

5. Argininosuccinate lyase, EC 4.3.2.1
   N(omega)-(L-Arginino)succinate ⇌ L-Arginine + Fumarate  (cytoplasm)
   Genes: ARG4

6. Arginase, EC 3.5.3.1
   L-Arginine + H2O → Ornithine + Urea  (cytoplasm)
   Genes: CAR1

7. Ornithine Decarboxylase, EC 4.1.1.17
   H+ + Ornithine → CO2 + Putrescine  (cytoplasm)
   Genes: SPE1

8. Spermidine synthase, EC 2.5.1.16
   S-Adenosylmethioninamine + Putrescine → 5-Methylthioadenosine + H+ + Spermidine  (cytoplasm)
   Genes: SPE3

9. Deoxyhypusine synthase  cytosolicmitochondrial
   H2O [cytoplasm] + Ubiquinone 6 [mitochondrion] + Spermidine [cytoplasm] → 1 3 Diaminopropane [cytoplasm] + 4-Aminobutanal [cytoplasm] + Ubiquinol 6 [mitochondrion]
   Genes: DYS1

10. Spermine synthase, EC 2.5.1.16, 2.5.1.22
   S-Adenosylmethioninamine + Spermidine → 5-Methylthioadenosine + H+ + Spermine  (cytoplasm)
   Genes: SPE4

11. Ornithine transaminase, EC 2.6.1.13
   2-Oxoglutarate + Ornithine → L-Glutamate 5-semialdehyde + L-Glutamate  (cytoplasm)
   Genes: CAR2

12. L-glutamate 5-semialdehyde dehydratase (spontaneous)
   L-Glutamate 5-semialdehyde ⇌ 1-Pyrroline-5-carboxylate + H2O + H+  (cytoplasm)

13. Pyrroline-5-carboxylate reductase, EC 1.5.1.2
   1-Pyrroline-5-carboxylate + 2 H+ + NADPH → NADP+ + L-Proline  (cytoplasm)
   Genes: PRO3

14. Glutamate 5-kinase, EC 2.7.2.11
   ATP + L-Glutamate → ADP + L-Glutamate 5-phosphate  (cytoplasm)
   Genes: PRO1

15. Glutamate-5-semialdehyde dehydrogenase, EC 1.2.1.41
   L-Glutamate 5-phosphate + H+ + NADPH → L-Glutamate 5-semialdehyde + NADP+ + Phosphate  (cytoplasm)
   Genes: PRO2

16. Glutamate 5 semialdehyde dehydrogenase, EC 1.2.1.41
   L-Glutamate 5-phosphate + H+ + NADH → L-Glutamate 5-semialdehyde + NAD+ + Phosphate  (cytoplasm)
   Genes: PRO2

17. L erythro 4 Hydroxyglutamate2 oxoglutarate aminotransferase, EC 2.6.1.23
   2-Oxoglutarate + L erythro 4 Hydroxyglutamate → 4 Hydroxy 2 oxoglutarate + L-Glutamate  (cytoplasm)
   Genes: AAT2

18. L erythro 4 Hydroxyglutamate2 oxoglutarate aminotransferase  peroxisomal, EC 2.6.1.23
   2-Oxoglutarate + L erythro 4 Hydroxyglutamate → 4 Hydroxy 2 oxoglutarate + L-Glutamate  (peroxisome)
   Genes: AAT2

19. L glutamate 5 semialdehyde dehydratase  reversible  mitochondrial
   L-Glutamate 5-semialdehyde ⇌ 1-Pyrroline-5-carboxylate + H2O + H+  (mitochondrion)

20. L hydroxyproline reductase  NAD, EC 1.5.1.12, 1.5.1.2
   L 1 Pyrroline 3 hydroxy 5 carboxylate + 2 H+ + NADH → Trans 4 Hydroxy L proline + NAD+  (cytoplasm)
   Genes: PRO3

21. L hydroxyproline reductase  NADP, EC 1.5.1.12, 1.5.1.2
   L 1 Pyrroline 3 hydroxy 5 carboxylate + 2 H+ + NADPH → Trans 4 Hydroxy L proline + NADP+  (cytoplasm)
   Genes: PRO3

22. L hydroxyproline dehydrogenase  NAD   mitochondrial, EC 1.5.1.12, 1.5.1.2
   Trans 4 Hydroxy L proline + NAD+ → L 1 Pyrroline 3 hydroxy 5 carboxylate + 2 H+ + NADH  (mitochondrion)
   Genes: PUT2

23. L 1 pyrroline 3 hydroxy 5 carboxylate dehydrogenase, EC 1.2.1.88, 1.5.1, 1.5.1.12
   L 1 Pyrroline 3 hydroxy 5 carboxylate + 2 H2O + NAD+ → L erythro 4 Hydroxyglutamate + H+ + NADH  (mitochondrion)
   Genes: PUT2

24. L 4 hydroxyglutamate semialdehyde dehydrogenase  mitochondrial, EC 1.2.1, 1.2.1.88
   L 4 Hydroxyglutamate semialdehyde + H2O + NAD+ ⇌ L erythro 4 Hydroxyglutamate + 2 H+ + NADH  (mitochondrion)
   Genes: PUT2

25. L erythro 4 Hydroxyglutamate2 oxoglutarate aminotransferase  mitochondrial, EC 2.6.1.23
   2-Oxoglutarate + L erythro 4 Hydroxyglutamate → 4 Hydroxy 2 oxoglutarate + L-Glutamate  (mitochondrion)
   Genes: AAT1

26. N acteylglutamate synthase  mitochondrial, EC 2.3.1.1
   Acetyl-CoA + L-Glutamate → N-Acetyl-L-glutamate + CoA + H+  (mitochondrion)
   Genes: ARG7 or ARG2

27. Acetylglutamate kinase  mitochondrial, EC 2.7.2.8
   N-Acetyl-L-glutamate + ATP → N-Acetyl-L-glutamyl 5-phosphate + ADP  (mitochondrion)
   Genes: ARG56

28. N acetyl g glutamyl phosphate reductase  irreversible  mitochondrial, EC 1.2.1.38
   N-Acetyl-L-glutamyl 5-phosphate + H+ + NADPH → N-Acetyl-L-glutamate 5-semialdehyde + NADP+ + Phosphate  (mitochondrion)
   Genes: ARG56

29. Acteylornithine transaminase  irreversible  mitochondrial, EC 2.6.1.11
   N-Acetyl-L-glutamate 5-semialdehyde + L-Glutamate → N2-Acetyl-L-ornithine + 2-Oxoglutarate  (mitochondrion)
   Genes: ARG8

30. Ornithine transacetylase  irreversible  mitochondrial, EC 2.3.1.35
   N2-Acetyl-L-ornithine + L-Glutamate → N-Acetyl-L-glutamate + Ornithine  (mitochondrion)
   Genes: ARG7

31. L 1 Pyrroline 3 hydroxy 5 carboxylate spontaneous conversion to L 4 Hydroxyglutamate semialdehyde  mitochondrial
   L 1 Pyrroline 3 hydroxy 5 carboxylate + H2O + H+ ⇌ L 4 Hydroxyglutamate semialdehyde  (mitochondrion)

32. L hydroxyproline dehydrogenase  NADP   mitochondrial, EC 1.5.1.12, 1.5.1.2
   Trans 4 Hydroxy L proline + NADP+ → L 1 Pyrroline 3 hydroxy 5 carboxylate + 2 H+ + NADPH  (mitochondrion)
   Genes: PUT2

33. Proline oxidase  NAD   mitochondrial, EC 1.5.1.2, 1.5.99.8
   NAD+ + L-Proline → 1-Pyrroline-5-carboxylate + 2 H+ + NADH  (mitochondrion)
   Genes: PUT1

Genes: PUT2, ARG56, ARG7, ARG2, ARG8, HER2, AMD2, CAR1, ARG4, ARG1, CPA2, CPA1, URA2, DYS1, AAT2, AAT1, PRO2, PRO1, PRO3, ARG3, SPE1, CAR2, PUT1, SPE3, SPE4

Subsystem: Arginine and Proline Metabolism